Pantothenate and CoA biosynthesis in Streptococcus mitis
Subsystem of 28037.232 (emmamglass/PATHGENN), a genome-scale metabolic model of Streptococcus mitis. It holds 12 reactions and 11 genes.
The model file names no subsystems; reactions are grouped by the subsystem or pathway that their identifiers have in BiGG, VMH, KEGG or MetaCyc, so a group may be only a fragment of its pathway.
Gene identifiers with a prefix, such as spn:SP_0446, appear to be sequence matches in KEGG and can belong to other species.

- 2 Pyruvate + H+ -> ALCTT + CO2 in the cytosol. Acetolactate Synthase (EC 2.2.1.6), encoded by spn:SP_0446 or smb:smi_1825.
- NADPH + H+ + ALCTT <-> NADP + 2,3-Dihydroxy-isovalerate in the cytosol. 2,3-Dihydroxy-3-Methylbutanoate:Nadp+ Oxidoreductase (Isomerizing) (EC 1.1.1.86), encoded by smb:smi_1823.
- 2,3-Dihydroxy-isovalerate -> H2O + 3-Methyl-2-oxobutanoate in the cytosol. 2,3-Dihydroxy-3-methylbutanoate hydro-lyase (EC 4.2.1.9), encoded by snd:MYY_2047.
- Pantetheine + ATP <-> Phosphopantetheine + ADP + H+ in the cytosol. ATP:pantothenate 4'-phosphotransferase (EC 2.7.1.33, 2.7.1.34), encoded by smb:smi_0883.
- Phosphopantetheine + ATP -> Dephospho-CoA + PPi in the cytosol. Pantetheine-Phosphate Adenylyltransferase (EC 2.7.7.3), encoded by std:SPPN_10105.
- ATP + Dephospho-CoA -> ADP + CoA + H+ in the cytosol. Dephospho-Coa Kinase (EC 2.7.1.24), encoded by spn:SP_0971.
- PAN + ATP <-> 4-phosphopantothenate + ADP + H+ in the cytosol. ATP:pantothenate 4'-phosphotransferase (EC 2.7.1.33), encoded by smb:smi_0883.
- 4-phosphopantothenate + CTP + L-Cysteine -> PPi + CMP + 2 H+ + (R)-4'-Phosphopantothenoyl-L-cysteine in the cytosol. (R)-4'-Phosphopantothenate:L-Cysteine Ligase (EC 6.3.2.5), encoded by std:SPPN_05960.
- N-Pantothenoylcysteine + ATP <-> (R)-4'-Phosphopantothenoyl-L-cysteine + ADP + H+ in the cytosol. ATP:pantothenate 4'-phosphotransferase (EC 2.7.1.33), encoded by smb:smi_0883.
- (R)-4'-Phosphopantothenoyl-L-cysteine + H+ -> CO2 + Phosphopantetheine in the cytosol. N-[(R)-4'-Phosphopantothenoyl]-L-cysteine carboxy-lyase (EC 4.1.1.36), encoded by std:SPPN_05965.
- apo-ACP + CoA <-> Adenosine 3-5-bisphosphate + ACP in the cytosol. CoA:apo-[acyl-carrier-protein] pantetheinephosphotransferase (EC 2.7.8.-, 2.7.8.7), encoded by sgw:D7D53_06245.
- Pantoate + NADP <-> 2-Dehydropantoate + NADPH + H+ in the cytosol. (R)-Pantoate:NADP+ 2-oxidoreductase (EC 1.1.1.169), encoded by sdz:Asd1617_00381.